The Consensus Genome-Scale Metabolic Model of Yeast (saranicolesousa/S4WC): Transport [c, n]
Organism: Saccharomyces cerevisiae S288C
49 reactions.

- myo-inositol 1,3,4,5,6-pentakisphosphate [cytoplasm] ⇌ myo-inositol 1,3,4,5,6-pentakisphosphate [nucleus]. 1D-myo-inositol 1,3,4,5,6-pentakisphosphate diffusion, no gene assigned.
- 2-oxoglutarate [cytoplasm] ⇌ 2-oxoglutarate [nucleus]. 2-oxoglutarate transport, no gene assigned.
- acetate [cytoplasm] ⇌ acetate [nucleus]. acetate transport, no gene assigned.
- acetyl-CoA [cytoplasm] ⇌ acetyl-CoA [nucleus]. acetyl-CoA transport, no gene assigned.
- ADP [cytoplasm] ⇌ ADP [nucleus]. ADP transport, no gene assigned.
- AMP [nucleus] ⇌ AMP [cytoplasm]. AMP transport, no gene assigned.
- ATP [cytoplasm] ⇌ ATP [nucleus]. ATP diffusion, no gene assigned.
- bicarbonate [cytoplasm] ⇌ bicarbonate [nucleus]. bicarbonate transport, no gene assigned.
- CDP [cytoplasm] ⇌ CDP [nucleus]. CDP transport, no gene assigned.
- CO2 [nucleus] ⇌ CO2 [cytoplasm]. CO2 transport, no gene assigned.
- CoA [cytoplasm] ⇌ CoA [nucleus]. coenzyme A transport, no gene assigned.
- dADP [cytoplasm] ⇌ dADP [nucleus]. dADP transport, no gene assigned.
- dCDP [cytoplasm] ⇌ dCDP [nucleus]. dCDP transport, no gene assigned.
- deamido-NAD(+) [cytoplasm] ⇌ deamido-NAD(+) [nucleus]. deamino-NAD+ diffusion, no gene assigned.
- dGDP [cytoplasm] ⇌ dGDP [nucleus]. dGDP transport, no gene assigned.
- dUDP [cytoplasm] ⇌ dUDP [nucleus]. dUDP diffusion, no gene assigned.
- dUMP [cytoplasm] ⇌ dUMP [nucleus]. dUMP transport, no gene assigned.
- GDP [cytoplasm] ⇌ GDP [nucleus]. GDP transport, no gene assigned.
- H+ [cytoplasm] ⇌ H+ [nucleus]. H+ diffusion, no gene assigned.
- hydrogen peroxide [cytoplasm] ⇌ hydrogen peroxide [nucleus]. hydrogen peroxide transport, no gene assigned.
- myo-inositol hexakisphosphate [cytoplasm] ⇌ myo-inositol hexakisphosphate [nucleus]. inositol hexakisphosphate transport, no gene assigned.
- L-glutamate [cytoplasm] ⇌ L-glutamate [nucleus]. L-glutamate transport, no gene assigned.
- L-glutamine [cytoplasm] ⇌ L-glutamine [nucleus]. L-glutamine transport, no gene assigned.
- nicotinamide [cytoplasm] ⇌ nicotinamide [nucleus]. nicotinamide diffusion, no gene assigned.
- NMN [cytoplasm] ⇌ NMN [nucleus]. NMN transport, no gene assigned.
- UMP [cytoplasm] ⇌ UMP [nucleus]. UMP transport, no gene assigned.
- H2O [cytoplasm] ⇌ H2O [nucleus]. water diffusion, no gene assigned.
- 1-phosphatidyl-1D-myo-inositol 4,5-bisphosphate (1-16:0, 2-16:1) [nucleus] ⇌ 1-phosphatidyl-1D-myo-inositol 4,5-bisphosphate (1-16:0, 2-16:1) [cytoplasm]. 1-phosphatidyl-1D-myo-inositol 4,5-bisphosphate (1-16:0, 2-16:1) transport, nucleus-cytoplasm, no gene assigned.
- 1-phosphatidyl-1D-myo-inositol 4,5-bisphosphate (1-16:1, 2-16:1) [nucleus] ⇌ 1-phosphatidyl-1D-myo-inositol 4,5-bisphosphate (1-16:1, 2-16:1) [cytoplasm]. 1-phosphatidyl-1D-myo-inositol 4,5-bisphosphate (1-16:1, 2-16:1) transport, nucleus-cytoplasm, no gene assigned.
- 1-phosphatidyl-1D-myo-inositol 4,5-bisphosphate (1-18:0, 2-16:1) [nucleus] ⇌ 1-phosphatidyl-1D-myo-inositol 4,5-bisphosphate (1-18:0, 2-16:1) [cytoplasm]. 1-phosphatidyl-1D-myo-inositol 4,5-bisphosphate (1-18:0, 2-16:1) transport, nucleus-cytoplasm, no gene assigned.
- 1-phosphatidyl-1D-myo-inositol 4,5-bisphosphate (1-18:1, 2-16:1) [nucleus] ⇌ 1-phosphatidyl-1D-myo-inositol 4,5-bisphosphate (1-18:1, 2-16:1) [cytoplasm]. 1-phosphatidyl-1D-myo-inositol 4,5-bisphosphate (1-18:1, 2-16:1) transport, nucleus-cytoplasm, no gene assigned.
- 1-phosphatidyl-1D-myo-inositol 4,5-bisphosphate (1-16:0, 2-18:1) [nucleus] ⇌ 1-phosphatidyl-1D-myo-inositol 4,5-bisphosphate (1-16:0, 2-18:1) [cytoplasm]. 1-phosphatidyl-1D-myo-inositol 4,5-bisphosphate (1-16:0, 2-18:1) transport, nucleus-cytoplasm, no gene assigned.
- 1-phosphatidyl-1D-myo-inositol 4,5-bisphosphate (1-16:1, 2-18:1) [nucleus] ⇌ 1-phosphatidyl-1D-myo-inositol 4,5-bisphosphate (1-16:1, 2-18:1) [cytoplasm]. 1-phosphatidyl-1D-myo-inositol 4,5-bisphosphate (1-16:1, 2-18:1) transport, nucleus-cytoplasm, no gene assigned.
- 1-phosphatidyl-1D-myo-inositol 4,5-bisphosphate (1-18:0, 2-18:1) [nucleus] ⇌ 1-phosphatidyl-1D-myo-inositol 4,5-bisphosphate (1-18:0, 2-18:1) [cytoplasm]. 1-phosphatidyl-1D-myo-inositol 4,5-bisphosphate (1-18:0, 2-18:1) transport, nucleus-cytoplasm, no gene assigned.
- 1-phosphatidyl-1D-myo-inositol 4,5-bisphosphate (1-18:1, 2-18:1) [nucleus] ⇌ 1-phosphatidyl-1D-myo-inositol 4,5-bisphosphate (1-18:1, 2-18:1) [cytoplasm]. 1-phosphatidyl-1D-myo-inositol 4,5-bisphosphate (1-18:1, 2-18:1) transport, nucleus-cytoplasm, no gene assigned.
- diglyceride (1-16:0, 2-16:1) [nucleus] ⇌ diglyceride (1-16:0, 2-16:1) [cytoplasm]. diglyceride (1-16:0, 2-16:1) transport, nucleus-cytoplasm, no gene assigned.
- diglyceride (1-16:1, 2-16:1) [nucleus] ⇌ diglyceride (1-16:1, 2-16:1) [cytoplasm]. diglyceride (1-16:1, 2-16:1) transport, nucleus-cytoplasm, no gene assigned.
- diglyceride (1-18:0, 2-16:1) [nucleus] ⇌ diglyceride (1-18:0, 2-16:1) [cytoplasm]. diglyceride (1-18:0, 2-16:1) transport, nucleus-cytoplasm, no gene assigned.
- diglyceride (1-18:1, 2-16:1) [nucleus] ⇌ diglyceride (1-18:1, 2-16:1) [cytoplasm]. diglyceride (1-18:1, 2-16:1) transport, nucleus-cytoplasm, no gene assigned.
- diglyceride (1-16:0, 2-18:1) [nucleus] ⇌ diglyceride (1-16:0, 2-18:1) [cytoplasm]. diglyceride (1-16:0, 2-18:1) transport, nucleus-cytoplasm, no gene assigned.
- diglyceride (1-16:1, 2-18:1) [nucleus] ⇌ diglyceride (1-16:1, 2-18:1) [cytoplasm]. diglyceride (1-16:1, 2-18:1) transport, nucleus-cytoplasm, no gene assigned.
- diglyceride (1-18:0, 2-18:1) [nucleus] ⇌ diglyceride (1-18:0, 2-18:1) [cytoplasm]. diglyceride (1-18:0, 2-18:1) transport, nucleus-cytoplasm, no gene assigned.
- diglyceride (1-18:1, 2-18:1) [nucleus] ⇌ diglyceride (1-18:1, 2-18:1) [cytoplasm]. diglyceride (1-18:1, 2-18:1) transport, nucleus-cytoplasm, no gene assigned.
- ADP-ribose [cytoplasm] ⇌ ADP-ribose [nucleus]. ADP-ribose transport, no gene assigned. added after Gapfilling (PR #185); unknown transporter
- UDP [cytoplasm] ⇌ UDP [nucleus]. UDP transport, no gene assigned. added after Gapfilling (PR #185); unknown transporter
- TRX1 disulphide [cytoplasm] ⇌ TRX1 disulphide [nucleus]. TRX1 disulphide transport, no gene assigned. added after Gapfilling (PR #185); seed:rxn13406; unknown transporter
- (R)-acetoin [cytoplasm] + H+ [cytoplasm] ⇌ H+ [nucleus] + (R)-acetoin [nucleus]. (R)-acetoin transport, no gene assigned. added after Gapfilling (PR #185); unknown transporter
- S-adenosyl-L-methionine [cytoplasm] ⇌ S-adenosyl-L-methionine [nucleus]. S-adenosyl-L-methionine transport, no gene assigned. added after Gapfilling (PR #185); seed:rxn09784;unknown transporter
- H+ [cytoplasm] + polyphosphate [cytoplasm] ⇌ H+ [nucleus] + polyphosphate [nucleus]. polyphosphate transport, c-n, no gene assigned. Volatile esters and polyphosphate curation (PR #337)